Valine, leucine, and isoleucine metabolism in an organism or community that the file does not name
Subsystem of NT5038 (franciscozorrilla/melanie_screen_GEMs), a genome-scale metabolic model of an organism or community that the file does not name. It holds 14 reactions and 12 genes.
The model file names no subsystems; reactions are grouped by the subsystem or pathway that their identifiers have in BiGG, VMH, KEGG or MetaCyc, so a group may be only a fragment of its pathway.

1. Acetolactate synthase (ACLS), EC 2.2.1.6
   H+ + 2 Pyruvate → (S)-2-Acetolactate + CO2  (cytosol)
   Genes: NZ_LR793266_1_1766 or NZ_LR793266_1_982 or (NZ_LR793266_1_1765 and NZ_LR793266_1_1766)

2. Dihydroxy-acid dehydratase (2,3-dihydroxy-3-methylbutanoate) (DHAD1), EC 4.2.1.9
   (R)-2,3-Dihydroxy-3-methylbutanoate → 3-Methyl-2-oxobutanoate + H2O  (cytosol)
   Genes: NZ_LR793266_1_1491 or NZ_LR793266_1_1767

3. 2-isopropylmalate synthase (IPPS), EC 2.3.3.13
   3-Methyl-2-oxobutanoate + Acetyl-CoA + H2O → 3-Carboxy-3-hydroxy-4-methylpentanoate + CoA + H+  (cytosol)
   Genes: NZ_LR793266_1_760

4. 2-isopropylmalate hydratase (IPPMIb), EC 4.2.1.33
   2-Isopropylmaleate + H2O ⇌ 3-Carboxy-3-hydroxy-4-methylpentanoate  (cytosol)
   Genes: NZ_LR793266_1_762 and NZ_LR793266_1_763

5. Valine transaminase (VALTA), EC 2.6.1.6
   2-Oxoglutarate + L-Valine ⇌ 3-Methyl-2-oxobutanoate + L-Glutamate  (cytosol)
   Genes: NZ_LR793266_1_501

6. Isoleucine transaminase (ILETA), EC 2.6.1.42
   2-Oxoglutarate + L-Isoleucine ⇌ (S)-3-Methyl-2-oxopentanoate + L-Glutamate  (cytosol)
   Genes: NZ_LR793266_1_501

7. Leucine transaminase (LEUTA), EC 2.6.1.67
   2-Oxoglutarate + L-Leucine ⇌ 4-Methyl-2-oxopentanoate + L-Glutamate  (cytosol)
   Genes: NZ_LR793266_1_501

8. 3-isopropylmalate dehydrogenase (IPMD), EC 1.1.1.85
   3-Carboxy-2-hydroxy-4-methylpentanoate + NAD+ → 3-Carboxy-4-methyl-2-oxopentanoate + H+ + NADH  (cytosol)
   Genes: NZ_LR793266_1_761

9. 2-Oxo-4-methyl-3-carboxypentanoate decarboxylation (OMCDC), EC 1.1.1.85
   3-Carboxy-4-methyl-2-oxopentanoate + H+ → 4-Methyl-2-oxopentanoate + CO2  (cytosol)
   Genes: NZ_LR793266_1_761 (can also be spontaneous)

10. 3-isopropylmalate dehydratase (IPPMIa), EC 4.2.1.33
   3-Carboxy-2-hydroxy-4-methylpentanoate ⇌ 2-Isopropylmaleate + H2O  (cytosol)
   Genes: NZ_LR793266_1_762 and NZ_LR793266_1_763

11. L-threonine deaminase (THRD_L), EC 4.3.1.19
   L-Threonine → 2-Oxobutanoate + Ammonium  (cytosol)
   Genes: NZ_LR793266_1_112

12. 2-aceto-2-hydroxybutanoate synthase (ACHBS), EC 2.2.1.6
   2-Oxobutanoate + H+ + Pyruvate → (S)-2-Aceto-2-hydroxybutanoate + CO2  (cytosol)
   Genes: NZ_LR793266_1_1766 or NZ_LR793266_1_982 or (NZ_LR793266_1_1765 and NZ_LR793266_1_1766)

13. Ketol-acid reductoisomerase (2-Acetolactate) (KARA2), EC 1.1.1.86
   (S)-2-Aceto-2-hydroxybutanoate + H+ + NADPH ⇌ (R)-2,3-Dihydroxy-3-methylpentanoate + NADP+  (cytosol)
   Genes: NZ_LR793266_1_1764

14. Dihydroxy-acid dehydratase (2,3-dihydroxy-3-methylpentanoate) (DHAD2), EC 4.2.1.9
   (R)-2,3-Dihydroxy-3-methylpentanoate → (S)-3-Methyl-2-oxopentanoate + H2O  (cytosol)
   Genes: NZ_LR793266_1_1491 or NZ_LR793266_1_1767